GCF_001421785 (apachecolab/GEM-Generation-Pipeline): Central Metabolism
Organism: an organism or community that the file does not name
3 reactions and 4 genes.
The model file names no subsystems; reactions are grouped by the subsystem or pathway that their identifiers have in BiGG, VMH, KEGG or MetaCyc, so a group may be only a fragment of its pathway.

- Myo-Inositol + Nicotinamide adenine dinucleotide -> 2-Inosose + H+ + Nicotinamide adenine dinucleotide - reduced in the cytosol. Inositol 2-dehydrogenase (EC 1.1.1.18), encoded by WP_056421585.1. Rhea 16949, 16950; KEGG R01183; MetaNetX MNXR100842.
- Acetoacetate + Succinyl-CoA <-> Acetoacetyl-CoA + Succinate in the cytosol. 3-oxoacid CoA-transferase (Succinyl-CoA: acetoacetate) (EC 2.8.3.5), encoded by WP_056425871.1 or (WP_056425871.1 and WP_056427051.1). Rhea 25480, 25481; KEGG R00410; MetaNetX MNXR102148.
- ATP + Phosphate + Pyruvate -> AMP + H+ + Phosphoenolpyruvate + Diphosphate in the cytosol. Pyruvate,phosphate dikinase. (EC 2.7.9.1), encoded by WP_056423297.1. Rhea 10756, 10757; KEGG R00206; MetaNetX MNXR103107.

Genes: WP_056421585.1, WP_056425871.1, WP_056427051.1, WP_056423297.1